Fructose and mannose metabolism in Blautia obeum ATCC 29174
Subsystem of AGORA 1.03 Blautia obeum ATCC 29174, a genome-scale metabolic model of Blautia obeum ATCC 29174. It holds 9 reactions and 11 genes.

- D-Fructose 1-phosphate ⇌ Dihydroxyacetone phosphate + D-Glyceraldehyde in the cytosol. D-Fructose 1-Phosphate D-Glyceraldehyde-3-Phosphate-Lyase (EC 4.1.2.13), encoded by g.1354.peg.2223 or g.1354.peg.513 or g.1354.peg.2839 or g.1354.peg.2053.
- ATP + D-Glyceraldehyde → ADP + Glyceraldehyde 3-phosphate + H+ in the cytosol. Triokinase (EC 2.7.1.28), encoded by g.1354.peg.3134.
- L-fucose ⇌ L-fuculose in the cytosol. L-fucose isomerase (EC 5.3.1.3), encoded by g.1354.peg.2897.
- ATP + L-fucose → ADP + L-Fucose 1-phosphate + H+ in the cytosol. Fucokinase (EC 2.7.1.52), encoded by g.1354.peg.865 or g.1354.peg.2858.
- ATP + D-Mannose → ADP + H+ + D-Mannose 6-phosphate in the cytosol. Hexokinase (D-Mannose:ATP) (EC 2.7.1.1, 2.7.1.7), no gene assigned.
- D-Mannose 6-phosphate ⇌ D-Fructose 6-phosphate in the cytosol. Mannose-6-Phosphate Isomerase (EC 5.3.1.8), no gene assigned.
- ATP + L-Rhamnulose → ADP + H+ + L-Rhamnulose 1-phosphate in the cytosol. rhamnulokinase (EC 2.7.1.5), encoded by g.1354.peg.2075.
- D-glucose ⇌ D-Fructose in the cytosol. xylose isomerase (EC 5.3.1.5), encoded by g.1354.peg.1145.
- ATP + D-Fructose → ADP + D-Fructose 6-phosphate + H+ in the cytosol. Hexokinase (D-Fructose:ATP) (EC 2.7.1.1, 2.7.1.4), encoded by g.1354.peg.2191.